Pentose Phosphate Pathway in Mycobacterium tuberculosis H37Rv
Subsystem of Mtu_iNJ661 (opencobra/cobratoolbox), a genome-scale metabolic model of Mycobacterium tuberculosis H37Rv. It holds 11 reactions and 12 genes.

- 2 Deoxy D ribose 5 phosphate => Acetaldehyde + Glyceraldehyde 3 phosphate in the cytosol. deoxyribose phosphate aldolase (EC 4.1.2.4), encoded by deoC [Rv0478].
- Glyceraldehyde 3 phosphate + Sedoheptulose 7 phosphate <=> D Erythrose 4 phosphate + D Fructose 6 phosphate in the cytosol. transaldolase (EC 2.2.1.2), encoded by tal [Rv1448c].
- D Erythrose 4 phosphate + D Xylulose 5 phosphate <=> D Fructose 6 phosphate + Glyceraldehyde 3 phosphate in the cytosol. transketolase (EC 2.2.1.1), encoded by tkt [Rv1449c].
- alpha D Ribose 5 phosphate + D Xylulose 5 phosphate <=> Glyceraldehyde 3 phosphate + Sedoheptulose 7 phosphate in the cytosol. transketolase (EC 2.2.1.1), encoded by tkt [Rv1449c].
- D Glucose 6 phosphate + Nicotinamide adenine dinucleotide phosphate => 6 phospho D glucono 1 5 lactone + H + Nicotinamide adenine dinucleotide phosphate reduced in the cytosol. glucose 6 phosphate dehydrogenase, encoded by zwf2 [Rv1447c] or zwf1 [Rv1121].
- 6 phospho D glucono 1 5 lactone + H2O => 6 Phospho D gluconate + H in the cytosol. 6 phosphogluconolactonase (EC 3.1.1.31), encoded by devB [Rv1445c].
- 6 Phospho D gluconate + Nicotinamide adenine dinucleotide phosphate => CO2 + Nicotinamide adenine dinucleotide phosphate reduced + D Ribulose 5 phosphate in the cytosol. phosphogluconate dehydrogenase (EC 1.1.1.351, 1.1.1.44), encoded by gnd1 [Rv1844c] or gnd2 [Rv1122].
- D Ribulose 5 phosphate <=> D Xylulose 5 phosphate in the cytosol. ribulose 5 phosphate 3 epimerase (EC 5.1.3.1), encoded by rpe [Rv1408].
- alpha D Ribose 5 phosphate <=> D Ribulose 5 phosphate in the cytosol. ribose 5 phosphate isomerase (EC 5.3.1.6), encoded by rpiB [Rv2465c].
- ATP + D_Ribose => ADP + H + alpha D Ribose 5 phosphate in the cytosol. ribokinase (EC 2.7.1.15), encoded by rbsK [Rv2436].
- ATP + alpha D Ribose 5 phosphate <=> AMP + H + 5 Phospho alpha D ribose 1 diphosphate in the cytosol. phosphoribosylpyrophosphate synthetase (EC 2.7.6.1), encoded by prsA [Rv1017c].

Genes: deoC, zwf2, zwf1, gnd1, gnd2, devB, prsA, rbsK, rpe, rpiB, tal, tkt